Anoxybacillus_SEED_model (itsamit/GCM): One carbon pool by folate
Organism: an organism or community that the file does not name
11 reactions and 8 genes.
The model file names no subsystems; reactions are grouped by the subsystem or pathway that their identifiers have in BiGG, VMH, KEGG or MetaCyc, so a group may be only a fragment of its pathway.

- NADP + 5-Methyltetrahydrofolate <-> NADPH + H+ + 5-10-Methylenetetrahydrofolate in the cytosol_0. 5-methyltetrahydrofolate:NADP+ oxidoreductase (EC 1.5.1.20), encoded by fig|6666666.1000596.peg.2047.
- NADP + 5-10-Methylenetetrahydrofolate <-> NADPH + 5-10-Methenyltetrahydrofolate in the cytosol_0. 5,10-methylenetetrahydrofolate:NADP+ oxidoreductase (EC 1.5.1.5), encoded by fig|6666666.1000596.peg.1841 and fig|6666666.1000596.peg.1841.
- H2O + 5-10-Methenyltetrahydrofolate <-> H+ + 10-Formyltetrahydrofolate in the cytosol_0. 5,10-Methenyltetrahydrofolate 5-hydrolase(decyclizing) (EC 3.5.4.9), encoded by fig|6666666.1000596.peg.2991 or (fig|6666666.1000596.peg.1841 and fig|6666666.1000596.peg.1841).
- ATP + Formate + Tetrahydrofolate <-> ADP + Phosphate + 10-Formyltetrahydrofolate in the cytosol_0. Formate:tetrahydrofolate ligase (ADP-forming) (EC 6.3.4.3), encoded by fig|6666666.1000596.peg.2991.
- 2 H+ + Tetrahydrofolate + N-Formyl-GAR <-> H2O + 5-10-Methenyltetrahydrofolate + GAR in the cytosol_0. rxn03005 (EC 2.1.2.2), encoded by fig|6666666.1000596.peg.2804 or fig|6666666.1000596.peg.4454.
- H2O + 5-10-Methenyltetrahydrofolate <-> H+ + 5-Formyltetrahydrofolate in the cytosol_0. S Aminomethyldihydrolipoylprotein 6S tetrahydrofolate aminomethyltransferase ammonia forming (EC 2.1.2.10), encoded by fig|6666666.1000596.peg.2804 or fig|6666666.1000596.peg.4454.
- L-Glutamate + 5-Formyltetrahydrofolate <-> H+ + Tetrahydrofolate + N-Formyl-L-glutamate in the cytosol_0. 5-Formyltetrahydrofolate:L-glutamate N-formiminotransferase (EC 2.1.2.5), encoded by fig|6666666.1000596.peg.446.
- NADP + Tetrahydrofolate <-> NADPH + H+ + Dihydrofolate in the cytosol_0. 5,6,7,8-Tetrahydrofolate:NADP+ oxidoreductase (EC 1.5.1.3), encoded by fig|6666666.1000596.peg.970.
- NADP + Dihydrofolate <-> NADPH + H+ + Folate in the cytosol_0. Dihydrofolate:NADP+ oxidoreductase (EC 1.5.1.3), encoded by fig|6666666.1000596.peg.970.
- ATP + 5-Formyltetrahydrofolate -> ADP + Phosphate + 5-10-Methenyltetrahydrofolate in the cytosol_0. 5-Formyltetrahydrofolate cyclo-ligase (ADP-forming) (EC 6.3.3.2), encoded by fig|6666666.1000596.peg.4419.
- NAD + 5-Methyltetrahydrofolate <-> NADH + H+ + 5-10-Methylenetetrahydrofolate in the cytosol_0. 5-methyltetrahydrofolate:NAD+ oxidoreductase (EC 1.5.1.20), encoded by fig|6666666.1000596.peg.2047.

Genes: fig|6666666.1000596.peg.2047, fig|6666666.1000596.peg.1841, fig|6666666.1000596.peg.446, fig|6666666.1000596.peg.2991, fig|6666666.1000596.peg.4419, fig|6666666.1000596.peg.2804, fig|6666666.1000596.peg.4454, fig|6666666.1000596.peg.970